One subsystem of EMBL GEMs Pseudopropionibacterium propionicum F0230a, a genome-scale metabolic model of Pseudopropionibacterium propionicum F0230a: 20 reactions and 22 genes.
The model file names no subsystems; reactions are grouped by the subsystem or pathway that their identifiers have in BiGG, VMH, KEGG or MetaCyc, so a group may be only a fragment of its pathway.

1. Adenylosuccinate synthase, EC 6.3.4.4
   L-Aspartate + GTP + IMP -> N6-(1,2-Dicarboxyethyl)-AMP + GDP + 2 H+ + Phosphate  (cytosol)
   Genes: EL272_RS02350

2. Adenylsuccinate lyase, EC 4.3.2.2
   N6-(1,2-Dicarboxyethyl)-AMP <-> AMP + Fumarate  (cytosol)
   Genes: WP_041696135.1

3. Adenylosuccinate lyase, EC 4.3.2.2
   (S)-2-[5-Amino-1-(5-phospho-D-ribosyl)imidazole-4-carboxamido]succinate <-> 5-Amino-1-(5-Phospho-D-ribosyl)imidazole-4-carboxamide + Fumarate  (cytosol)
   Genes: WP_041696135.1

4. Phosphoribosylaminoimidazolecarboxamide formyltransferase, EC 2.1.2.3
   10-Formyltetrahydrofolate + 5-Amino-1-(5-Phospho-D-ribosyl)imidazole-4-carboxamide <-> 5-Formamido-1-(5-phospho-D-ribosyl)imidazole-4-carboxamide + 5,6,7,8-Tetrahydrofolate  (cytosol)
   Genes: WP_014847099.1

5. IMP cyclohydrolase, EC 3.5.4.10
   H2O + IMP <-> 5-Formamido-1-(5-phospho-D-ribosyl)imidazole-4-carboxamide  (cytosol)
   Genes: WP_014847099.1

6. Phosphoribosylglycinamide formyltransferase, EC 2.1.2.2
   10-Formyltetrahydrofolate + N1-(5-Phospho-D-ribosyl)glycinamide <-> N2-Formyl-N1-(5-phospho-D-ribosyl)glycinamide + H+ + 5,6,7,8-Tetrahydrofolate  (cytosol)
   Genes: WP_014847100.1

7. Phosphoribosylformylglycinamidine synthase, EC 6.3.5.3
   ATP + N2-Formyl-N1-(5-phospho-D-ribosyl)glycinamide + L-Glutamine + H2O -> ADP + 2-(Formamido)-N1-(5-phospho-D-ribosyl)acetamidine + L-Glutamate + H+ + Phosphate  (cytosol)
   Genes: purQ and WP_041697126.1

8. Phosphoribosylaminoimidazole synthase, EC 6.3.3.1
   ATP + 2-(Formamido)-N1-(5-phospho-D-ribosyl)acetamidine -> ADP + 5-amino-1-(5-phospho-D-ribosyl)imidazole + 2 H+ + Phosphate  (cytosol)
   Genes: WP_014847503.1

9. Aspartate carbamoyltransferase, EC 2.1.3.2
   L-Aspartate + Carbamoyl phosphate -> N-Carbamoyl-L-aspartate + H+ + Phosphate  (cytosol)
   Genes: WP_014845230.1 or EL272_RS08935

10. Dihydroorotase, EC 3.5.2.3
   (S)-Dihydroorotate + H2O <-> N-Carbamoyl-L-aspartate + H+  (cytosol)
   Genes: WP_014845230.1 or EL272_RS08940

11. Dihydoorotic acid dehydrogenase (quinone8)
   (S)-Dihydroorotate + Ubiquinone-8 -> Orotate + Ubiquinol-8  (cytosol)
   Genes: EL272_RS07775

12. Orotate phosphoribosyltransferase, EC 2.4.2.10
   Orotidine 5'-phosphate + Diphosphate <-> Orotate + 5-Phospho-alpha-D-ribose 1-diphosphate  (cytosol)
   Genes: pyrE

13. Glutamine phosphoribosyldiphosphate amidotransferase, EC 2.4.2.14
   L-Glutamine + H2O + 5-Phospho-alpha-D-ribose 1-diphosphate -> L-Glutamate + Diphosphate + 5-Phospho-beta-D-ribosylamine  (cytosol)
   Genes: hisH or WP_014847504.1

14. Phosphoribosylglycinamide synthase, EC 6.3.4.13
   ATP + Glycine + 5-Phospho-beta-D-ribosylamine <-> ADP + N1-(5-Phospho-D-ribosyl)glycinamide + H+ + Phosphate  (cytosol)
   Genes: WP_014845612.1

15. Dihydroorotic acid (menaquinone-8)
   (S)-Dihydroorotate + Menaquinone 8 -> Menaquinol 8 + Orotate  (cytosol)
   Genes: EL272_RS07775

16. Dihydoorotic acid dehydrogenase  irreversible, EC 1.3.99.11
   (S)-Dihydroorotate + O2 -> Hydrogen peroxide + Orotate  (cytosol)
   Genes: EL272_RS07775

17. IMP dehydrogenase, EC 1.1.1.205
   H2O + IMP + Nicotinamide adenine dinucleotide -> H+ + Nicotinamide adenine dinucleotide - reduced + Xanthosine 5'-phosphate  (cytosol)
   Genes: EL272_RS10270 or WP_041696711.1 or (EL272_RS09990 and EL272_RS10270 and guaB)

18. GMP synthase, EC 6.3.5.2
   ATP + L-Glutamine + H2O + Xanthosine 5'-phosphate -> AMP + L-Glutamate + GMP + 2 H+ + Diphosphate  (cytosol)
   Genes: guaA

19. Orotidine-5'-phosphate decarboxylase, EC 4.1.1.23
   H+ + Orotidine 5'-phosphate -> CO2 + UMP  (cytosol)
   Genes: pyrF

20. Phosphoribosylaminoimidazolesuccinocarboxamide synthase, EC 6.3.2.6
   5-amino-1-(5-phospho-D-ribosyl)imidazole-4-carboxylate + L-Aspartate + ATP -> (S)-2-[5-Amino-1-(5-phospho-D-ribosyl)imidazole-4-carboxamido]succinate + ADP + H+ + Phosphate  (cytosol)
   Genes: WP_014845623.1

Subsystem: Purine and Pyrimidine Biosynthesis